A KEGG organism pathway
Organism: Ilumatobacter coccineus (Prokaryotes > Bacteria > Actinomycetota > Ilumatobacter)
Genes are placed on KEGG's reference pathway by orthology. The organism may not use every step.
Only part of this genome's gene assignments is listed here. (part 1 of 2)

Reaction sequence 1:
(1) Pyruvate <=> (S)-2-Acetolactate. (S)-2-Acetolactate + CO2 <=> 2 Pyruvate (R00226, EC 2.2.1.6). Catalysed by acetolactate synthase I/II/III large subunit: ilvB (YM304_11430); acetolactate synthase I/III small subunit: ilvN (YM304_11440).
(2) (S)-2-Acetolactate <=> 3-Hydroxy-3-methyl-2-oxobutanoic acid (R05071, EC 1.1.1.86). Catalysed by ketol-acid reductoisomerase: ilvC (YM304_11450).
(3) 3-Hydroxy-3-methyl-2-oxobutanoic acid <=> (R)-2,3-Dihydroxy-3-methylbutanoate. (R)-2,3-Dihydroxy-3-methylbutanoate + NADP+ <=> 3-Hydroxy-3-methyl-2-oxobutanoic acid + NADPH + H+ (R04440, EC 1.1.1.86). Catalysed by ketol-acid reductoisomerase: ilvC.
* Alternative to steps 2-3: (S)-2-Acetolactate => (R)-2,3-Dihydroxy-3-methylbutanoate. (R)-2,3-Dihydroxy-3-methylbutanoate + NADP+ <=> (S)-2-Acetolactate + NADPH + H+ (R04439, EC 1.1.1.86). Catalysed by ketol-acid reductoisomerase: ilvC.
(4) (R)-2,3-Dihydroxy-3-methylbutanoate <=> 3-Methyl-2-oxobutanoic acid. (R)-2,3-Dihydroxy-3-methylbutanoate <=> 3-Methyl-2-oxobutanoic acid + H2O (R04441, EC 4.2.1.9). Catalysed by dihydroxy-acid dehydratase: ilvD (YM304_33670).
(5) 3-Methyl-2-oxobutanoic acid <=> L-Valine. L-Valine + 2-Oxoglutarate <=> 3-Methyl-2-oxobutanoic acid + L-Glutamate (R01214, EC 2.6.1.42). Catalysed by branched-chain amino acid aminotransferase: ilvE (YM304_13000).
(6) New starting compound: 2-Oxobutanoate <=> (S)-2-Aceto-2-hydroxybutanoate. Pyruvate + 2-Oxobutanoate <=> (S)-2-Aceto-2-hydroxybutanoate + CO2 (R08648, EC 2.2.1.6). Catalysed by acetolactate synthase I/II/III large subunit: ilvB; acetolactate synthase I/III small subunit: ilvN.
(7) (S)-2-Aceto-2-hydroxybutanoate <=> (R)-3-Hydroxy-3-methyl-2-oxopentanoate (R05069, EC 1.1.1.86). Catalysed by ketol-acid reductoisomerase: ilvC.
(8) (R)-3-Hydroxy-3-methyl-2-oxopentanoate <=> (R)-2,3-Dihydroxy-3-methylpentanoate. (R)-2,3-Dihydroxy-3-methylpentanoate + NADP+ <=> (R)-3-Hydroxy-3-methyl-2-oxopentanoate + NADPH + H+ (R05068, EC 1.1.1.86). Catalysed by ketol-acid reductoisomerase: ilvC.
(9) (R)-2,3-Dihydroxy-3-methylpentanoate <=> (S)-3-Methyl-2-oxopentanoic acid. (R)-2,3-Dihydroxy-3-methylpentanoate <=> (S)-3-Methyl-2-oxopentanoic acid + H2O (R05070, EC 4.2.1.9). Catalysed by dihydroxy-acid dehydratase: ilvD.
(10) (S)-3-Methyl-2-oxopentanoic acid <=> L-Isoleucine. L-Isoleucine + 2-Oxoglutarate <=> (S)-3-Methyl-2-oxopentanoic acid + L-Glutamate (R02199, EC 2.6.1.42). Catalysed by branched-chain amino acid aminotransferase: ilvE.

Reaction sequence 2:
(1) Chorismate <=> Anthranilate. Chorismate + Ammonia <=> Anthranilate + Pyruvate + H2O (R00985, EC 4.1.3.27). Catalysed by anthranilate synthase component I: trpE (YM304_22710). Alternatively: Chorismate + L-Glutamine <=> Anthranilate + Pyruvate + L-Glutamate (R00986, EC 4.1.3.27). Catalysed by anthranilate synthase component I: trpE.
(2) Anthranilate <=> N-(5-Phospho-D-ribosyl)anthranilate. N-(5-Phospho-D-ribosyl)anthranilate + Diphosphate <=> Anthranilate + 5-Phospho-alpha-D-ribose 1-diphosphate (R01073, EC 2.4.2.18). Catalysed by anthranilate phosphoribosyltransferase: trpD (YM304_19070).
(3) N-(5-Phospho-D-ribosyl)anthranilate <=> 1-(2-Carboxyphenylamino)-1-deoxy-D-ribulose 5-phosphate (R03509, EC 5.3.1.24). Catalysed by phosphoribosylanthranilate isomerase: trpF (YM304_24300).
(4) 1-(2-Carboxyphenylamino)-1-deoxy-D-ribulose 5-phosphate <=> Indoleglycerol phosphate. 1-(2-Carboxyphenylamino)-1-deoxy-D-ribulose 5-phosphate <=> Indoleglycerol phosphate + CO2 + H2O (R03508, EC 4.1.1.48). Catalysed by indole-3-glycerol phosphate synthase: trpC (YM304_24270).
(5) Indoleglycerol phosphate <=> L-Tryptophan. L-Serine + Indoleglycerol phosphate <=> L-Tryptophan + D-Glyceraldehyde 3-phosphate + H2O (R02722, EC 4.2.1.20). Catalysed by tryptophan synthase alpha chain: trpA (YM304_24320); tryptophan synthase beta chain: trpB (YM304_24310).

Reaction sequence 3 (genes listed for only part of it):
(1) Geranylgeranyl diphosphate <=> Prephytoene diphosphate. 2 Geranylgeranyl diphosphate <=> Diphosphate + Prephytoene diphosphate (R02065, EC 2.5.1.32). Catalysed by 15-cis-phytoene synthase: crtB (YM304_37420).
(2) Prephytoene diphosphate <=> 15-cis-Phytoene. Prephytoene diphosphate <=> Diphosphate + 15-cis-Phytoene (R04218, EC 2.5.1.32). Catalysed by 15-cis-phytoene synthase: crtB.
(3) 15-cis-Phytoene <=> 15,9'-dicis-Phytofluene. Reaction R09653.
(4) 15,9'-dicis-Phytofluene <=> 9,15,9'-tricis-zeta-Carotene. Reaction R09654.
(5) 9,15,9'-tricis-zeta-Carotene <=> 9,9'-dicis-zeta-Carotene. Reaction R09655.
(6) 9,9'-dicis-zeta-Carotene <=> 7,9,9'-tricis-Neurosporene. Reaction R09656.
(7) 7,9,9'-tricis-Neurosporene <=> 7,9,7',9'-tetracis-Lycopene. Reaction R09658.
(8) 7,9,7',9'-tetracis-Lycopene <=> Lycopene. Reaction R07512.
(9) From the product of step 2: 15-cis-Phytoene <=> all-trans-Phytofluene. 15-cis-Phytoene + Acceptor <=> all-trans-Phytofluene + Reduced acceptor (R09692, EC 1.3.99.28, 1.3.99.29, 1.3.99.31). Catalysed by phytoene desaturase: crtI (YM304_37410).
(10) all-trans-Phytofluene <=> all-trans-zeta-Carotene. all-trans-Phytofluene + Acceptor <=> all-trans-zeta-Carotene + Reduced acceptor (R04787, EC 1.3.99.28, 1.3.99.29, 1.3.99.31). Catalysed by phytoene desaturase: crtI.
(11) all-trans-zeta-Carotene <=> all-trans-Neurosporene. all-trans-zeta-Carotene + Reduced acceptor + Oxygen <=> all-trans-Neurosporene + 2 H2O + Acceptor (R04798, EC 1.3.99.26, 1.3.99.28, 1.3.99.31). Catalysed by phytoene desaturase: crtI.
(12) all-trans-Neurosporene <=> Lycopene. all-trans-Neurosporene + Reduced acceptor + Oxygen <=> Lycopene + Acceptor + 2 H2O (R04800, EC 1.3.99.26, 1.3.99.31). Catalysed by phytoene desaturase: crtI.

Reaction sequence 4:
(1) 3-Methyl-2-oxobutanoic acid + Acetyl-CoA <=> alpha-Isopropylmalate. alpha-Isopropylmalate + CoA <=> Acetyl-CoA + 3-Methyl-2-oxobutanoic acid + H2O (R01213, EC 2.3.3.13). Catalysed by 2-isopropylmalate synthase: leuA (YM304_12750), leuA (YM304_13020).
(2) alpha-Isopropylmalate <=> (2R,3S)-3-Isopropylmalate. alpha-Isopropylmalate <=> 2-Isopropylmaleate + H2O (R03968, EC 4.2.1.33). Catalysed by 3-isopropylmalate/(R)-2-methylmalate dehydratase large subunit: leuC (YM304_12860); 3-isopropylmalate/(R)-2-methylmalate dehydratase small subunit: leuD (YM304_12850). Then: (2R,3S)-3-Isopropylmalate <=> 2-Isopropylmaleate + H2O (R04001, EC 4.2.1.33). Catalysed by 3-isopropylmalate/(R)-2-methylmalate dehydratase large subunit: leuC; 3-isopropylmalate/(R)-2-methylmalate dehydratase small subunit: leuD.
(3) (2R,3S)-3-Isopropylmalate => 4-Methyl-2-oxopentanoate. (2R,3S)-3-Isopropylmalate + NAD+ <=> (2S)-2-Isopropyl-3-oxosuccinate + NADH + H+ (R04426, EC 1.1.1.85). Catalysed by 3-isopropylmalate dehydrogenase: leuB (YM304_12990). Then: 4-Methyl-2-oxopentanoate + CO2 <=> (2S)-2-Isopropyl-3-oxosuccinate (R01652). Non-enzymatic.

Reaction sequence 5:
(1) D-Glucose 1-phosphate <=> dTDP-glucose. dTTP + D-Glucose 1-phosphate <=> Diphosphate + dTDP-glucose (R02328, EC 2.7.7.24). Catalysed by glucose-1-phosphate thymidylyltransferase: rmlA (YM304_28710).
(2) dTDP-glucose <=> dTDP-4-oxo-6-deoxy-D-glucose. dTDP-glucose <=> dTDP-4-oxo-6-deoxy-D-glucose + H2O (R06513, EC 4.2.1.46). Catalysed by dTDP-glucose 4,6-dehydratase: rmlB (YM304_28720).
(3) dTDP-4-oxo-6-deoxy-D-glucose <=> dTDP-4-dehydro-beta-L-rhamnose (R06514, EC 5.1.3.13). Catalysed by dTDP-4-dehydrorhamnose 3,5-epimerase: rmlC (YM304_28730).
(4) dTDP-4-dehydro-beta-L-rhamnose <=> dTDP-L-rhamnose. dTDP-L-rhamnose + NADP+ <=> dTDP-4-dehydro-beta-L-rhamnose + NADPH + H+ (R02777, EC 1.1.1.133). Catalysed by dTDP-4-dehydrorhamnose reductase: YM304_10960, rmlD (YM304_28700).

Reaction sequence 6:
(1) Lycopene <=> gamma-Carotene (R05341, EC 5.5.1.19). Catalysed by lycopene beta-cyclase: crtL (YM304_23780).
(2) gamma-Carotene <=> beta-Carotene (R03824, EC 5.5.1.19). Catalysed by lycopene beta-cyclase: crtL.
(3) beta-Carotene <=> beta-Cryptoxanthin. beta-Carotene + 2 Reduced ferredoxin + H+ + Oxygen <=> beta-Cryptoxanthin + 2 Oxidized ferredoxin + H2O (R07558, EC 1.14.15.24). Catalysed by beta-carotene 3-hydroxylase: crtZ (YM304_38780).
(4) beta-Cryptoxanthin <=> Zeaxanthin. beta-Cryptoxanthin + 2 Reduced ferredoxin + H+ + Oxygen <=> Zeaxanthin + 2 Oxidized ferredoxin + H2O (R07559, EC 1.14.15.24). Catalysed by beta-carotene 3-hydroxylase: crtZ.

Reaction sequence 7 (genes listed for only part of it):
(1) 5-Phospho-alpha-D-ribose 1-diphosphate <=> 1-(5-Phospho-D-ribosyl)-ATP. 1-(5-Phospho-D-ribosyl)-ATP + Diphosphate <=> ATP + 5-Phospho-alpha-D-ribose 1-diphosphate (R01071, EC 2.4.2.17). Catalysed by ATP phosphoribosyltransferase: hisG (YM304_20600).
(2) 1-(5-Phospho-D-ribosyl)-ATP <=> Phosphoribosyl-AMP. Reaction R04035.
(3) Phosphoribosyl-AMP <=> 5-(5-Phospho-D-ribosylaminoformimino)-1-(5-phosphoribosyl)-imidazole-4-carboxamide. Phosphoribosyl-AMP + H2O <=> 5-(5-Phospho-D-ribosylaminoformimino)-1-(5-phosphoribosyl)-imidazole-4-carboxamide (R04037, EC 3.5.4.19). Catalysed by phosphoribosyl-AMP cyclohydrolase: hisI (YM304_22700).
(4) 5-(5-Phospho-D-ribosylaminoformimino)-1-(5-phosphoribosyl)-imidazole-4-carboxamide <=> N-(5'-Phospho-D-1'-ribulosylformimino)-5-amino-1-(5''-phospho-D-ribosyl)-4-imidazolecarboxamide (R04640, EC 5.3.1.16). Catalysed by phosphoribosylformimino-5-aminoimidazole carboxamide ribotide isomerase: hisA (YM304_22640).
(5) N-(5'-Phospho-D-1'-ribulosylformimino)-5-amino-1-(5''-phospho-D-ribosyl)-4-imidazolecarboxamide <=> D-erythro-1-(Imidazol-4-yl)glycerol 3-phosphate. N-(5'-Phospho-D-1'-ribulosylformimino)-5-amino-1-(5''-phospho-D-ribosyl)-4-imidazolecarboxamide + L-Glutamine <=> D-erythro-1-(Imidazol-4-yl)glycerol 3-phosphate + 1-(5'-Phosphoribosyl)-5-amino-4-imidazolecarboxamide + L-Glutamate (R04558, EC 4.3.2.10). Catalysed by imidazole glycerol-phosphate synthase subunit HisF: hisF (YM304_22650); imidazole glycerol-phosphate synthase subunit HisH: hisH (YM304_22630).
(6) D-erythro-1-(Imidazol-4-yl)glycerol 3-phosphate <=> 3-(Imidazol-4-yl)-2-oxopropyl phosphate. D-erythro-1-(Imidazol-4-yl)glycerol 3-phosphate <=> 3-(Imidazol-4-yl)-2-oxopropyl phosphate + H2O (R03457, EC 4.2.1.19). Catalysed by imidazoleglycerol-phosphate dehydratase: hisB (YM304_22620).
(7) 3-(Imidazol-4-yl)-2-oxopropyl phosphate <=> L-Histidinol phosphate. L-Histidinol phosphate + 2-Oxoglutarate <=> 3-(Imidazol-4-yl)-2-oxopropyl phosphate + L-Glutamate (R03243, EC 2.6.1.9). Catalysed by histidinol-phosphate aminotransferase: pat (YM304_13070), hisC (YM304_22610).
(8) L-Histidinol phosphate <=> L-Histidinol. L-Histidinol phosphate + H2O <=> L-Histidinol + Orthophosphate (R03013, EC 3.1.3.15). Catalysed by histidinol-phosphatase: hisN (YM304_12240).
(9) L-Histidinol <=> L-Histidinal. L-Histidinol + NAD+ <=> L-Histidinal + NADH + H+ (R03012, EC 1.1.1.23). Catalysed by histidinol dehydrogenase: hisD (YM304_38960).
(10) L-Histidinal <=> L-Histidine. L-Histidinal + H2O + NAD+ <=> L-Histidine + NADH + H+ (R01163, EC 1.1.1.23). Catalysed by histidinol dehydrogenase: hisD.

Reaction sequence 8 (genes listed for only part of it):
(1) L-Glutamate <=> L-Glutamyl-tRNA(Glu). tRNA(Glu) + L-Glutamate + ATP <=> L-Glutamyl-tRNA(Glu) + Diphosphate + AMP (R05578, EC 6.1.1.17). Catalysed by glutamyl-tRNA synthetase: gluQ (YM304_02370), gltX (YM304_13330).
(2) L-Glutamyl-tRNA(Glu) <=> (S)-4-Amino-5-oxopentanoate. L-Glutamyl-tRNA(Glu) + NADPH + H+ <=> (S)-4-Amino-5-oxopentanoate + tRNA(Glu) + NADP+ (R04109, EC 1.2.1.70). Catalysed by glutamyl-tRNA reductase: hemA (YM304_37850).
(3) (S)-4-Amino-5-oxopentanoate <=> 5-Aminolevulinate. 5-Aminolevulinate <=> (S)-4-Amino-5-oxopentanoate (R02272, EC 5.4.3.8). Catalysed by glutamate-1-semialdehyde 2,1-aminomutase: hemL (YM304_37790), YM304_41640.
(4) 5-Aminolevulinate <=> Porphobilinogen. 2 5-Aminolevulinate <=> Porphobilinogen + 2 H2O (R00036, EC 4.2.1.24). Catalysed by porphobilinogen synthase: hemB (YM304_37800).
(5) Porphobilinogen <=> Hydroxymethylbilane. 4 Porphobilinogen + H2O <=> Hydroxymethylbilane + 4 Ammonia (R00084, EC 2.5.1.61). Catalysed by hydroxymethylbilane synthase: hemC (YM304_37840).
(6) Hydroxymethylbilane <=> Uroporphyrinogen III. Hydroxymethylbilane <=> Uroporphyrinogen III + H2O (R03165, EC 4.2.1.75). Catalysed by uroporphyrinogen-III synthase: hemD (YM304_37830).
(7) Uroporphyrinogen III <=> Coproporphyrinogen III. Uroporphyrinogen III <=> Coproporphyrinogen III + 4 CO2 (R03197, EC 4.1.1.37). Catalysed by uroporphyrinogen decarboxylase: hemE (YM304_09350).
(8) Coproporphyrinogen III <=> Protoporphyrinogen IX. Reaction R03220 or R06895.
(9) Protoporphyrinogen IX <=> Protoporphyrin. Protoporphyrinogen IX + 3 Oxygen <=> Protoporphyrin + 3 Hydrogen peroxide (R03222, EC 1.3.3.4). Catalysed by protoporphyrinogen/coproporphyrinogen III oxidase: hemY (YM304_09340).
(10) Protoporphyrin <=> Heme. Protoporphyrin + Fe2+ <=> Heme + 2 H+ (R00310, EC 4.98.1.1). Catalysed by protoporphyrin/coproporphyrin ferrochelatase: hemH (YM304_03070).

Reaction sequence 9 (genes listed for only part of it):
(1) D-Glyceraldehyde 3-phosphate + Pyruvate <=> 1-Deoxy-D-xylulose 5-phosphate. Pyruvate + D-Glyceraldehyde 3-phosphate <=> 1-Deoxy-D-xylulose 5-phosphate + CO2 (R05636, EC 2.2.1.7). Catalysed by 1-deoxy-D-xylulose-5-phosphate synthase: dxs (YM304_12280).
(2) 1-Deoxy-D-xylulose 5-phosphate <=> 2-C-Methyl-D-erythritol 4-phosphate. 2-C-Methyl-D-erythritol 4-phosphate + NADP+ <=> 1-Deoxy-D-xylulose 5-phosphate + NADPH + H+ (R05688, EC 1.1.1.267). Catalysed by 1-deoxy-D-xylulose-5-phosphate reductoisomerase: dxr (YM304_27440).
(3) 2-C-Methyl-D-erythritol 4-phosphate <=> 4-(Cytidine 5'-diphospho)-2-C-methyl-D-erythritol. 2-C-Methyl-D-erythritol 4-phosphate + CTP <=> 4-(Cytidine 5'-diphospho)-2-C-methyl-D-erythritol + Diphosphate (R05633, EC 2.7.7.60). Catalysed by 2-C-methyl-D-erythritol 4-phosphate cytidylyltransferase: ispD (YM304_04650).
(4) 4-(Cytidine 5'-diphospho)-2-C-methyl-D-erythritol <=> 2-Phospho-4-(cytidine 5'-diphospho)-2-C-methyl-D-erythritol. 4-(Cytidine 5'-diphospho)-2-C-methyl-D-erythritol + ATP <=> 2-Phospho-4-(cytidine 5'-diphospho)-2-C-methyl-D-erythritol + ADP (R05634, EC 2.7.1.148). Catalysed by 4-diphosphocytidyl-2-C-methyl-D-erythritol kinase: ispE (YM304_33060).
(5) 2-Phospho-4-(cytidine 5'-diphospho)-2-C-methyl-D-erythritol <=> 2-C-Methyl-D-erythritol 2,4-cyclodiphosphate. 2-Phospho-4-(cytidine 5'-diphospho)-2-C-methyl-D-erythritol <=> 2-C-Methyl-D-erythritol 2,4-cyclodiphosphate + CMP (R05637, EC 4.6.1.12). Catalysed by 2-C-methyl-D-erythritol 2,4-cyclodiphosphate synthase: ispF (YM304_04660).
(6) 2-C-Methyl-D-erythritol 2,4-cyclodiphosphate <=> 1-Hydroxy-2-methyl-2-butenyl 4-diphosphate. 2-C-Methyl-D-erythritol 2,4-cyclodiphosphate + 2 Reduced ferredoxin <=> 1-Hydroxy-2-methyl-2-butenyl 4-diphosphate + H2O + 2 Oxidized ferredoxin (R08689, EC 1.17.7.1). Catalysed by (E)-4-hydroxy-3-methylbut-2-enyl-diphosphate synthase: ispG (YM304_27420). Alternatively: 1-Hydroxy-2-methyl-2-butenyl 4-diphosphate + H2O + Oxidized flavodoxin <=> 2-C-Methyl-D-erythritol 2,4-cyclodiphosphate + Reduced flavodoxin (R10859, EC 1.17.7.3). Catalysed by (E)-4-hydroxy-3-methylbut-2-enyl-diphosphate synthase: ispG.
(7) 1-Hydroxy-2-methyl-2-butenyl 4-diphosphate <=> Isopentenyl diphosphate. 1-Hydroxy-2-methyl-2-butenyl 4-diphosphate + 2 Reduced ferredoxin + 2 H+ <=> Isopentenyl diphosphate + 2 Oxidized ferredoxin + H2O (R05884, EC 1.17.7.4). Catalysed by 4-hydroxy-3-methylbut-2-en-1-yl diphosphate reductase: ispH (YM304_25520).
(8) Isopentenyl diphosphate <=> Dimethylallyl diphosphate. Reaction R01123.

Reaction sequence 10 (genes listed for only part of it):
(1) L-Aspartate <=> 4-Phospho-L-aspartate. ATP + L-Aspartate <=> ADP + 4-Phospho-L-aspartate (R00480, EC 2.7.2.4). Catalysed by aspartate kinase: ask (YM304_03200).
(2) 4-Phospho-L-aspartate <=> L-Aspartate 4-semialdehyde. L-Aspartate 4-semialdehyde + Orthophosphate + NADP+ <=> 4-Phospho-L-aspartate + NADPH + H+ (R02291, EC 1.2.1.11). Catalysed by aspartate-semialdehyde dehydrogenase: asd (YM304_41150).
(3) L-Aspartate 4-semialdehyde <=> (2S,4S)-4-Hydroxy-2,3,4,5-tetrahydrodipicolinate. L-Aspartate 4-semialdehyde + Pyruvate <=> (2S,4S)-4-Hydroxy-2,3,4,5-tetrahydrodipicolinate + H2O (R10147, EC 4.3.3.7). Catalysed by 4-hydroxy-tetrahydrodipicolinate synthase: dapA (YM304_16390).
(4) (2S,4S)-4-Hydroxy-2,3,4,5-tetrahydrodipicolinate <=> 2,3,4,5-Tetrahydrodipicolinate. 2,3,4,5-Tetrahydrodipicolinate + NAD+ + H2O <=> (2S,4S)-4-Hydroxy-2,3,4,5-tetrahydrodipicolinate + NADH + H+ (R04198, EC 1.17.1.8). Catalysed by 4-hydroxy-tetrahydrodipicolinate reductase: dapB (YM304_16090). Alternatively: 2,3,4,5-Tetrahydrodipicolinate + NADP+ + H2O <=> (2S,4S)-4-Hydroxy-2,3,4,5-tetrahydrodipicolinate + NADPH + H+ (R04199, EC 1.17.1.8). Catalysed by 4-hydroxy-tetrahydrodipicolinate reductase: dapB.
(5) 2,3,4,5-Tetrahydrodipicolinate <=> LL-2,6-Diaminoheptanedioate. Reaction R07613.
(6) LL-2,6-Diaminoheptanedioate <=> meso-2,6-Diaminoheptanedioate (R02735, EC 5.1.1.7). Catalysed by diaminopimelate epimerase: dapF (YM304_27010).
(7) meso-2,6-Diaminoheptanedioate <=> L-Lysine. meso-2,6-Diaminoheptanedioate <=> L-Lysine + CO2 (R00451, EC 4.1.1.20). Catalysed by diaminopimelate decarboxylase: lysA (YM304_10310).

Reaction sequence 11 (genes listed for only part of it):
(1) Chorismate <=> Isochorismate. Reaction R01717.
(2) Isochorismate <=> 2-Succinyl-5-enolpyruvyl-6-hydroxy-3-cyclohexene-1-carboxylate. Isochorismate + 2-Oxoglutarate <=> 2-Succinyl-5-enolpyruvyl-6-hydroxy-3-cyclohexene-1-carboxylate + CO2 (R08165, EC 2.2.1.9). Catalysed by 2-succinyl-5-enolpyruvyl-6-hydroxy-3-cyclohexene-1-carboxylate synthase: menD (YM304_24010).
(3) 2-Succinyl-5-enolpyruvyl-6-hydroxy-3-cyclohexene-1-carboxylate <=> (1R,6R)-6-Hydroxy-2-succinylcyclohexa-2,4-diene-1-carboxylate. 2-Succinyl-5-enolpyruvyl-6-hydroxy-3-cyclohexene-1-carboxylate <=> (1R,6R)-6-Hydroxy-2-succinylcyclohexa-2,4-diene-1-carboxylate + Pyruvate (R08166, EC 4.2.99.20). Catalysed by 2-succinyl-6-hydroxy-2,4-cyclohexadiene-1-carboxylate synthase: menH (YM304_23990).
(4) (1R,6R)-6-Hydroxy-2-succinylcyclohexa-2,4-diene-1-carboxylate <=> 2-Succinylbenzoate. 2-Succinylbenzoate + H2O <=> (1R,6R)-6-Hydroxy-2-succinylcyclohexa-2,4-diene-1-carboxylate (R04031, EC 4.2.1.113). Catalysed by o-succinylbenzoate synthase: menC (YM304_12670).
(5) 2-Succinylbenzoate <=> 2-Succinylbenzoyl-CoA. ATP + 2-Succinylbenzoate + CoA <=> AMP + Diphosphate + 2-Succinylbenzoyl-CoA (R04030, EC 6.2.1.26). Catalysed by o-succinylbenzoate---CoA ligase: menE (YM304_23970).
(6) 2-Succinylbenzoyl-CoA <=> 1,4-Dihydroxy-2-naphthoyl-CoA. 2-Succinylbenzoyl-CoA <=> 1,4-Dihydroxy-2-naphthoyl-CoA + H2O (R07263, EC 4.1.3.36). Catalysed by naphthoate synthase: menB (YM304_28220).
(7) 1,4-Dihydroxy-2-naphthoyl-CoA <=> 1,4-Dihydroxy-2-naphthoate. Reaction R07262.
(8) 1,4-Dihydroxy-2-naphthoate + all-trans-Polyprenyl diphosphate <=> Demethylmenaquinol. all-trans-Polyprenyl diphosphate + 1,4-Dihydroxy-2-naphthoate <=> Demethylmenaquinol + Diphosphate + CO2 (R10757, EC 2.5.1.74). Catalysed by 1,4-dihydroxy-2-naphthoate polyprenyltransferase: menA (YM304_23980).
(9) Demethylmenaquinol <=> Menaquinol. Reaction R09736.

Reaction sequence 12 (genes listed for only part of it):
(1) Phosphoenolpyruvate + D-Erythrose 4-phosphate <=> 2-Dehydro-3-deoxy-D-arabino-heptonate 7-phosphate. Reaction R01826.
(2) 2-Dehydro-3-deoxy-D-arabino-heptonate 7-phosphate <=> 3-Dehydroquinate. Reaction R03083.
(3) 3-Dehydroquinate <=> 3-Dehydroshikimate. 3-Dehydroquinate <=> 3-Dehydroshikimate + H2O (R03084, EC 4.2.1.10). Catalysed by 3-dehydroquinate dehydratase II: aroQ (YM304_07100).
(4) 3-Dehydroshikimate <=> Shikimate. Shikimate + NADP+ <=> 3-Dehydroshikimate + NADPH + H+ (R02413, EC 1.1.1.25). Catalysed by shikimate dehydrogenase: aroE (YM304_20320).
(5) Shikimate <=> Shikimate 3-phosphate. ATP + Shikimate <=> ADP + Shikimate 3-phosphate (R02412, EC 2.7.1.71). Catalysed by shikimate kinase: aroK (YM304_20350).
(6) Shikimate 3-phosphate <=> 5-O-(1-Carboxyvinyl)-3-phosphoshikimate. Phosphoenolpyruvate + Shikimate 3-phosphate <=> Orthophosphate + 5-O-(1-Carboxyvinyl)-3-phosphoshikimate (R03460, EC 2.5.1.19). Catalysed by 3-phosphoshikimate 1-carboxyvinyltransferase: aroA (YM304_25000).
(7) 5-O-(1-Carboxyvinyl)-3-phosphoshikimate <=> Chorismate. 5-O-(1-Carboxyvinyl)-3-phosphoshikimate <=> Chorismate + Orthophosphate (R01714, EC 4.2.3.5). Catalysed by chorismate synthase: aroC (YM304_20340).

Reaction sequence 13 (genes listed for only part of it):
(1) L-Aspartate <=> 4-Phospho-L-aspartate. Reaction R00480 (ask), as in step 1 of reaction sequence 10.
(2) 4-Phospho-L-aspartate <=> L-Aspartate 4-semialdehyde. Reaction R02291 (asd), as in step 2 of reaction sequence 10.
(3) L-Aspartate 4-semialdehyde <=> L-Homoserine. L-Homoserine + NAD+ <=> L-Aspartate 4-semialdehyde + NADH + H+ (R01773, EC 1.1.1.3). Catalysed by homoserine dehydrogenase: hom (YM304_10340). Alternatively: L-Homoserine + NADP+ <=> L-Aspartate 4-semialdehyde + NADPH + H+ (R01775, EC 1.1.1.3). Catalysed by homoserine dehydrogenase: hom.
(4) L-Homoserine <=> O-Phospho-L-homoserine. ATP + L-Homoserine <=> ADP + O-Phospho-L-homoserine (R01771, EC 2.7.1.39). Catalysed by homoserine kinase: thrB (YM304_19080); phosphoserine / homoserine phosphotransferase: thrH (YM304_28950).
(5) O-Phospho-L-homoserine <=> L-Threonine. Reaction R01466.

Reaction sequence 14 (genes listed for only part of it):
(1) Ammonia <=> L-Glutamine. ATP + L-Glutamate + Ammonia <=> ADP + Orthophosphate + L-Glutamine (R00253, EC 6.3.1.2). Catalysed by glutamine synthetase: glnII (YM304_38330), glnA (YM304_38340).
(2) L-Glutamine <=> Carbamoyl phosphate. 2 ATP + L-Glutamine + HCO3- + H2O <=> 2 ADP + Orthophosphate + L-Glutamate + Carbamoyl phosphate (R00575, EC 6.3.5.5). Catalysed by carbamoyl-phosphate synthase large subunit: carB (YM304_20460); carbamoyl-phosphate synthase small subunit: carA (YM304_20450).
(3) Carbamoyl phosphate <=> L-Citrulline. Carbamoyl phosphate + L-Ornithine <=> Orthophosphate + L-Citrulline (R01398, EC 2.1.3.3). Catalysed by ornithine carbamoyltransferase: argF (YM304_20820).
(4) L-Citrulline <=> N-(L-Arginino)succinate. ATP + L-Citrulline + L-Aspartate <=> AMP + Diphosphate + N-(L-Arginino)succinate (R01954, EC 6.3.4.5). Catalysed by argininosuccinate synthase: argG (YM304_30830).
(5) N-(L-Arginino)succinate <=> L-Arginine. N-(L-Arginino)succinate <=> Fumarate + L-Arginine (R01086, EC 4.3.2.1). Catalysed by argininosuccinate lyase: argH (YM304_20840).
(6) L-Arginine <=> CO2 + Ammonia. Reaction R13308.

Reaction sequence 15 (genes listed for only part of it):
(1) D-Glucose 1-phosphate <=> ADP-glucose. ATP + D-Glucose 1-phosphate <=> Diphosphate + ADP-glucose (R00948, EC 2.7.7.27). Catalysed by glucose-1-phosphate adenylyltransferase: glgC (YM304_18920).
(2) ADP-glucose <=> Amylose. ADP-glucose + Amylose <=> ADP + Amylose (R02421, EC 2.4.1.21). Catalysed by starch synthase: glgA (YM304_18910).
(3) Amylose <=> Starch (R02110, EC 2.4.1.18). Catalysed by 1,4-alpha-glucan branching enzyme: glgB (YM304_10830).
(4) Starch <=> Maltodextrin. Starch + n H2O <=> (n+1) Maltodextrin (R11261, EC 3.2.1.68). Catalysed by isoamylase: glgX (YM304_33350).
(5) Maltodextrin <=> 1-alpha-D-[(1->4)-alpha-D-Glucosyl](n-1)-alpha-D-glucopyranoside. Reaction R01824.
(6) 1-alpha-D-[(1->4)-alpha-D-Glucosyl](n-1)-alpha-D-glucopyranoside <=> alpha,alpha-Trehalose. Reaction R11256.

Reaction sequence 16:
(1) Dimethylallyl diphosphate + Isopentenyl diphosphate <=> Geranyl diphosphate. Dimethylallyl diphosphate + Isopentenyl diphosphate <=> Diphosphate + Geranyl diphosphate (R01658, EC 2.5.1.1). Catalysed by geranylgeranyl diphosphate synthase, type I: crtE (YM304_37400).
(2) Geranyl diphosphate + Isopentenyl diphosphate <=> trans,trans-Farnesyl diphosphate. Geranyl diphosphate + Isopentenyl diphosphate <=> Diphosphate + trans,trans-Farnesyl diphosphate (R02003, EC 2.5.1.10). Catalysed by geranylgeranyl diphosphate synthase, type I: crtE.
(3) trans,trans-Farnesyl diphosphate + Isopentenyl diphosphate <=> Geranylgeranyl diphosphate. trans,trans-Farnesyl diphosphate + Isopentenyl diphosphate <=> Diphosphate + Geranylgeranyl diphosphate (R02061, EC 2.5.1.29). Catalysed by geranylgeranyl diphosphate synthase, type I: crtE.

Reaction sequence 17 (genes listed for only part of it):
(1) L-Valine <=> 3-Methyl-2-oxobutanoic acid. Reaction R01214 (ilvE), as in step 5 of reaction sequence 1.
(2) 3-Methyl-2-oxobutanoic acid <=> 2-Dehydropantoate. 5,10-Methylenetetrahydrofolate + 3-Methyl-2-oxobutanoic acid + H2O <=> Tetrahydrofolate + 2-Dehydropantoate (R01226, EC 2.1.2.11). Catalysed by 3-methyl-2-oxobutanoate hydroxymethyltransferase: panB (YM304_07820).
(3) 2-Dehydropantoate <=> (R)-Pantoate. Reaction R02472.
(4) New starting compound: L-Aspartate <=> beta-Alanine. Reaction R00489.
(5) (R)-Pantoate + beta-Alanine <=> Pantothenate. ATP + (R)-Pantoate + beta-Alanine <=> AMP + Diphosphate + Pantothenate (R02473, EC 6.3.2.1). Catalysed by pantoate--beta-alanine ligase: panC (YM304_24560).

Reaction sequence 18 (genes listed for only part of it):
(1) Lycopene <=> delta-Carotene. Reaction R06963.
(2) delta-Carotene <=> alpha-Carotene (R06962, EC 5.5.1.19). Catalysed by lycopene beta-cyclase: crtL.
(3) alpha-Carotene <=> Zeinoxanthin. alpha-Carotene + 2 Reduced ferredoxin + H+ + Oxygen <=> Zeinoxanthin + 2 Oxidized ferredoxin + H2O (R07530, EC 1.14.15.24). Catalysed by beta-carotene 3-hydroxylase: crtZ.
(4) Zeinoxanthin <=> Lutein. Reaction R07531.

Further reactions:
* Acetyl-CoA <=> Acetoacetyl-CoA. 2 Acetyl-CoA <=> CoA + Acetoacetyl-CoA (R00238, EC 2.3.1.9). Catalysed by acetyl-CoA C-acetyltransferase: YM304_01800, YM304_10530, YM304_12210, YM304_13480, YM304_15410, YM304_32270, YM304_37130.
* Glycolate + Oxygen <=> Glyoxylate + Hydrogen peroxide (R00475, EC 1.1.3.15). Catalysed by glycolate dehydrogenase FAD-linked subunit: YM304_26380; glycolate dehydrogenase FAD-binding subunit: YM304_26370; glycolate dehydrogenase iron-sulfur subunit: YM304_26330.
* Hydrogen peroxide <=> Oxygen. 2 Hydrogen peroxide <=> Oxygen + 2 H2O (R00009, EC 1.11.1.6). Catalysed by catalase: katE (YM304_39750).
* Glycine <=> L-Serine. 5,10-Methylenetetrahydrofolate + Glycine + H2O <=> Tetrahydrofolate + L-Serine (R00945, EC 2.1.2.1). Catalysed by glycine hydroxymethyltransferase: glyA (YM304_10550).
* Glycine <=> Ammonia. Glycine + Tetrahydrofolate + NAD+ <=> 5,10-Methylenetetrahydrofolate + Ammonia + CO2 + NADH + H+ (R01221, EC 1.4.1.27). Catalysed by glycine cleavage system P protein (glycine dehydrogenase): gcvP (YM304_25760); dihydrolipoyl dehydrogenase: lpd (YM304_29660); glycine cleavage system T protein (aminomethyltransferase): gcvT (YM304_25740); glycine cleavage system H protein: gcvH (YM304_25690).
* GTP <=> 2,5-Diamino-6-(5-phospho-D-ribosylamino)pyrimidin-4(3H)-one. GTP + 4 H2O <=> Formate + 2,5-Diamino-6-(5-phospho-D-ribosylamino)pyrimidin-4(3H)-one + 2 Orthophosphate (R00425, EC 3.5.4.25). Catalysed by GTP cyclohydrolase II: ribA (YM304_13130).
* 2,5-Diamino-6-(5-phospho-D-ribosylamino)pyrimidin-4(3H)-one <=> 5-Amino-6-(5'-phosphoribosylamino)uracil. 2,5-Diamino-6-(5-phospho-D-ribosylamino)pyrimidin-4(3H)-one + H2O <=> 5-Amino-6-(5'-phosphoribosylamino)uracil + Ammonia (R03459, EC 3.5.4.26). Catalysed by diaminohydroxyphosphoribosylaminopyrimidine deaminase / 5-amino-6-(5-phosphoribosylamino)uracil reductase: ribD (YM304_13140).
* 5-Amino-6-(5'-phosphoribosylamino)uracil <=> 5-Amino-6-(5'-phospho-D-ribitylamino)uracil. 5-Amino-6-(5'-phospho-D-ribitylamino)uracil + NADP+ <=> 5-Amino-6-(5'-phosphoribosylamino)uracil + NADPH + H+ (R03458, EC 1.1.1.193). Catalysed by diaminohydroxyphosphoribosylaminopyrimidine deaminase / 5-amino-6-(5-phosphoribosylamino)uracil reductase: ribD.
* 6,7-Dimethyl-8-(D-ribityl)lumazine <=> Riboflavin. 2 6,7-Dimethyl-8-(D-ribityl)lumazine <=> Riboflavin + 5-Amino-6-(1-D-ribitylamino)uracil (R00066, EC 2.5.1.9). Catalysed by riboflavin synthase: ribE (YM304_39970).
* Riboflavin <=> FMN. ATP + Riboflavin <=> ADP + FMN (R00549, EC 2.7.1.26). Catalysed by riboflavin kinase / FMN adenylyltransferase: ribF (YM304_16060).
* FMN <=> FAD. ATP + FMN <=> Diphosphate + FAD (R00161, EC 2.7.7.2). Catalysed by riboflavin kinase / FMN adenylyltransferase: ribF.
* D-Fructose 6-phosphate <=> D-Mannose 6-phosphate. D-Mannose 6-phosphate <=> D-Fructose 6-phosphate (R00772, EC 5.3.1.8). Catalysed by mannose-6-phosphate isomerase: manA (YM304_27410).
* D-Mannose 6-phosphate <=> D-Mannose 1-phosphate (R01818, EC 5.4.2.8). Catalysed by phosphomannomutase: pgm (YM304_11120), manB (YM304_28490).
* Indoleglycerol phosphate <=> Indole. Indoleglycerol phosphate <=> Indole + D-Glyceraldehyde 3-phosphate (R02340, EC 4.2.1.20). Catalysed by tryptophan synthase alpha chain: trpA; tryptophan synthase beta chain: trpB.
* L-Methionine <=> S-Adenosyl-L-methionine. Orthophosphate + Diphosphate + S-Adenosyl-L-methionine <=> ATP + L-Methionine + H2O (R00177, EC 2.5.1.6). Catalysed by S-adenosylmethionine synthetase: metK (YM304_20520).
* Phosphoenolpyruvate <=> 3-Phosphonopyruvate (R00661, EC 5.4.2.9). Catalysed by phosphoenolpyruvate phosphomutase / 2-hydroxyethylphosphonate cytidylyltransferase: YM304_30130.
* 3-Phosphonopyruvate <=> Phosphonoacetaldehyde. 3-Phosphonopyruvate <=> Phosphonoacetaldehyde + CO2 (R04053, EC 4.1.1.82). Catalysed by phosphonopyruvate decarboxylase: YM304_30160.
* 2-Hydroxyethylphosphonate <=> Cytidine 5'-{[hydroxy(2-hydroxyethyl)phosphonoyl]phosphate}. 2-Hydroxyethylphosphonate + CTP <=> Cytidine 5'-{[hydroxy(2-hydroxyethyl)phosphonoyl]phosphate} + Diphosphate (R12498, EC 2.7.7.104). Catalysed by phosphoenolpyruvate phosphomutase / 2-hydroxyethylphosphonate cytidylyltransferase: YM304_30130.
* L-Tryptophan <=> Tryptamine. L-Tryptophan <=> Tryptamine + CO2 (R00685, EC 4.1.1.105, 4.1.1.28). Catalysed by aromatic-L-amino-acid/L-tryptophan decarboxylase: YM304_35320.
* Citrate <=> cis-Aconitate. Citrate <=> cis-Aconitate + H2O (R01325, EC 4.2.1.3). Catalysed by aconitate hydratase A / 2-methylisocitrate dehydratase: acnA (YM304_24390).
* cis-Aconitate <=> Isocitrate. Isocitrate <=> cis-Aconitate + H2O (R01900, EC 4.2.1.3). Catalysed by aconitate hydratase A / 2-methylisocitrate dehydratase: acnA.
* (S)-Malate <=> Oxaloacetate. (S)-Malate + NAD+ <=> Oxaloacetate + NADH + H+ (R00342, EC 1.1.1.37). Catalysed by malate dehydrogenase: mdh (YM304_07280).
* Canthaxanthin <=> Phoenicoxanthin. Canthaxanthin + 2 Reduced ferredoxin + H+ + Oxygen <=> Phoenicoxanthin + 2 Oxidized ferredoxin + H2O (R07568, EC 1.14.15.24). Catalysed by beta-carotene 3-hydroxylase: crtZ.
* Phoenicoxanthin <=> Astaxanthin. Phoenicoxanthin + 2 Reduced ferredoxin + H+ + Oxygen <=> Astaxanthin + 2 Oxidized ferredoxin + H2O (R07572, EC 1.14.15.24). Catalysed by beta-carotene 3-hydroxylase: crtZ.
* Prephenate <=> Phenylpyruvate. Prephenate <=> Phenylpyruvate + H2O + CO2 (R01373, EC 4.2.1.51). Catalysed by prephenate dehydratase: pheA (YM304_02490).
* Phenylpyruvate <=> L-Phenylalanine. L-Phenylalanine + 2-Oxoglutarate <=> Phenylpyruvate + L-Glutamate (R00694, EC 2.6.1.1, 2.6.1.9). Catalysed by aspartate aminotransferase: YM304_11540; histidinol-phosphate aminotransferase: pat, hisC.
* L-Arogenate <=> L-Phenylalanine. L-Arogenate <=> L-Phenylalanine + H2O + CO2 (R00691, EC 4.2.1.51). Catalysed by prephenate dehydratase: pheA.
* O-Acetyl-L-serine + Hydrogen sulfide <=> L-Cysteine. O-Acetyl-L-serine + Hydrogen sulfide <=> L-Cysteine + Acetate (R00897, EC 2.5.1.47). Catalysed by cysteine synthase: YM304_27600.
* 4,4'-Diaponeurosporenic acid <=> Glucosyl-4,4'-diaponeurosporenoate (R07655, EC 2.4.1.-). Catalysed by 4,4'-diaponeurosporenoate glycosyltransferase: YM304_38540.
* L-Histidine => Hercynine. L-Histidine + 3 S-Adenosyl-L-methionine + H+ <=> Hercynine + 3 S-Adenosyl-L-homocysteine (R01169, EC 2.1.1.44). Catalysed by L-histidine Nalpha-methyltransferase: YM304_36600.

Name of this pathway: Biosynthesis of secondary metabolites - Ilumatobacter coccineus
KEGG pathway aym01110
Class: Pathway map
